streptorubin B biosynthesis in an organism or community that the file does not name
Subsystem of B_longum_NCC2705 (cumbof/muODE), a genome-scale metabolic model of an organism or community that the file does not name. It holds 27 reactions and 5 genes.

- H+ + NADH + But-2-enoyl-[acyl-carrier protein] → NAD + Butyryl-ACP in the cytosol. Butyryl-[acyl-carrier protein]:malonyl-CoA C-acyltransferase(decarboxylating, oxoacyl- and enoyl-reducing) (EC 2.3.1.85, 2.3.1.86), encoded by NC_004307_2_1556 or NC_004307_2_1766 or NC_004307_2_361 or NC_004307_2_545 or NC_004307_2_988. KEGG R04429; MetaNetX MNXR108883.
- H+ + Butyryl-ACP + Malonyl-acyl-carrierprotein- → CO2 + 3-Oxohexanoyl-[acp] + ACP in the cytosol. butyryl-[acyl-carrier protein]:malonyl-[acyl-carrier-protein] C-acyltransferase (decarboxylating) (EC 2.3.1.85, 2.3.1.86), encoded by NC_004307_2_1766 or NC_004307_2_361 or NC_004307_2_545 or NC_004307_2_988. KEGG R04952; MetaNetX MNXR109245.
- NADP + D-3-Hydroxyhexanoyl-[acp] ⇌ H+ + NADPH + 3-Oxohexanoyl-[acp] in the cytosol. (3R)-3-Hydroxyhexanoyl-[acyl-carrier-protein]:NADP+ oxidoreductase (EC 2.3.1.85, 2.3.1.86), encoded by NC_004307_2_1556 or NC_004307_2_1766 or NC_004307_2_361 or NC_004307_2_545 or NC_004307_2_988. KEGG R04953; MetaNetX MNXR94952.
- Acetyl-CoA + ACP ⇌ CoA + Acetyl-ACP in the cytosol. acetyl-CoA:[acyl-carrier-protein] S-acetyltransferase (EC 2.3.1.85, 2.3.1.86), encoded by NC_004307_2_1766 or NC_004307_2_361 or NC_004307_2_545 or NC_004307_2_988. KEGG R01624; MetaNetX MNXR95376.
- H+ + Malonyl-acyl-carrierprotein- + Acetyl-ACP → CO2 + Acetoacetyl-ACP + ACP in the cytosol. Acyl-[acyl-carrier-protein]:malonyl-[acyl-carrier-protein] C-acyltransferase (decarboxylating) (EC 2.3.1.85, 2.3.1.86), encoded by NC_004307_2_1766 or NC_004307_2_361 or NC_004307_2_545 or NC_004307_2_988. KEGG R04355; MetaNetX MNXR100912.
- NADP + (R)-3-Hydroxybutanoyl-[acyl-carrier protein] ⇌ H+ + NADPH + Acetoacetyl-ACP in the cytosol. (3R)-3-Hydroxybutanoyl-[acyl-carrier protein]:NADP+ oxidoreductase (EC 2.3.1.85, 2.3.1.86), encoded by NC_004307_2_1556 or NC_004307_2_1766 or NC_004307_2_361 or NC_004307_2_545 or NC_004307_2_988. KEGG R04533; MetaNetX MNXR94951.
- H+ + NADH + (2E)-Dodecenoyl-[acp] → NAD + Dodecanoyl-ACP in the cytosol. Dodecanoyl-[acyl-carrier protein]:malonyl-CoA C-acyltransferase(decarboxylating, oxoacyl- and enoyl-reducing) (EC 2.3.1.85, 2.3.1.86), encoded by NC_004307_2_1556 or NC_004307_2_1766 or NC_004307_2_361 or NC_004307_2_545 or NC_004307_2_988. KEGG R04724; MetaNetX MNXR109080.
- H+ + Dodecanoyl-ACP + Malonyl-acyl-carrierprotein- → CO2 + 3-oxotetradecanoyl-acp + ACP in the cytosol. dodecanoyl-[acyl-carrier-protein]:malonyl-[acyl-carrier-protein] C-acyltransferase (decarboxylating) (EC 2.3.1.85, 2.3.1.86), encoded by NC_004307_2_1766 or NC_004307_2_361 or NC_004307_2_545 or NC_004307_2_988. KEGG R04726; MetaNetX MNXR109082.
- NADP + HMA ⇌ H+ + NADPH + 3-oxotetradecanoyl-acp in the cytosol. (3R)-3-Hydroxytetradecanoyl-[acyl-carrier-protein]:NADP+ oxidoreductase (EC 2.3.1.85, 2.3.1.86), encoded by NC_004307_2_1556 or NC_004307_2_1766 or NC_004307_2_361 or NC_004307_2_545 or NC_004307_2_988. KEGG R04566; MetaNetX MNXR94944.
- D-3-Hydroxyhexanoyl-[acp] ⇌ H2O + (2E)-Hexenoyl-[acp] in the cytosol. (3R)-3-Hydroxybutanoyl-[acyl-carrier-protein] hydro-lyase (EC 2.3.1.85, 2.3.1.86), encoded by NC_004307_2_1556 or NC_004307_2_1766 or NC_004307_2_361 or NC_004307_2_545 or NC_004307_2_988. KEGG R04954; MetaNetX MNXR94887.
- H+ + NADH + (2E)-Hexenoyl-[acp] → NAD + Hexanoyl-ACP in the cytosol. Hexanoyl-[acyl-carrier protein]:malonyl-CoA C-acyltransferase(decarboxylating, oxoacyl- and enoyl-reducing) (EC 2.3.1.85, 2.3.1.86), encoded by NC_004307_2_1556 or NC_004307_2_1766 or NC_004307_2_361 or NC_004307_2_545 or NC_004307_2_988. KEGG R04955; MetaNetX MNXR109246.
- H+ + Hexanoyl-ACP + Malonyl-acyl-carrierprotein- → CO2 + 3-oxooctanoyl-acp + ACP in the cytosol. hexanoyl-[acyl-carrier protein]:malonyl-[acyl-carrier-protein] C-acyltransferase (decarboxylating) (EC 2.3.1.85, 2.3.1.86), encoded by NC_004307_2_1766 or NC_004307_2_361 or NC_004307_2_545 or NC_004307_2_988. KEGG R04957; MetaNetX MNXR109248.
- NADP + (R)-3-Hydroxyoctanoyl-[acyl-carrier protein] ⇌ H+ + NADPH + 3-oxooctanoyl-acp in the cytosol. (3R)-3-Hydroxyoctanoyl-[acyl-carrier-protein]:NADP+ oxidoreductase (EC 2.3.1.85, 2.3.1.86), encoded by NC_004307_2_1556 or NC_004307_2_1766 or NC_004307_2_361 or NC_004307_2_545 or NC_004307_2_988. KEGG R04536; MetaNetX MNXR94953.
- R-3-hydroxypalmitoyl-acyl-carrierprotein- ⇌ H2O + (2E)-Hexadecenoyl-[acp] in the cytosol. (3R)-3-Hydroxypalmitoyl-[acyl-carrier-protein] hydro-lyase (EC 2.3.1.85, 2.3.1.86), encoded by NC_004307_2_1556 or NC_004307_2_1766 or NC_004307_2_361 or NC_004307_2_545 or NC_004307_2_988. KEGG R04544; MetaNetX MNXR94881.
- H+ + NADH + (2E)-Hexadecenoyl-[acp] → NAD + hexadecanoyl-acp in the cytosol. Hexadecanoyl-[acyl-carrier protein]:malonyl-CoA C-acyltransferase(decarboxylating, oxoacyl- and enoyl-reducing) (EC 2.3.1.85, 2.3.1.86), encoded by NC_004307_2_1556 or NC_004307_2_1766 or NC_004307_2_361 or NC_004307_2_545 or NC_004307_2_988. KEGG R04969; MetaNetX MNXR109258.
- (R)-3-Hydroxyoctanoyl-[acyl-carrier protein] → H2O + (2E)-Octenoyl-[acp] in the cytosol. (3R)-3-Hydroxybutanoyl-[acyl-carrier-protein] hydro-lyase (EC 2.3.1.85, 2.3.1.86), encoded by NC_004307_2_1556 or NC_004307_2_1766 or NC_004307_2_361 or NC_004307_2_545 or NC_004307_2_988. KEGG R04537; MetaNetX MNXR94888.
- H+ + NADH + (2E)-Octenoyl-[acp] → NAD + Octanoyl-ACP in the cytosol. Octanoyl-[acyl-carrier protein]:malonyl-CoA C-acyltransferase(decarboxylating, oxoacyl- and enoyl-reducing) (EC 2.3.1.85, 2.3.1.86), encoded by NC_004307_2_1556 or NC_004307_2_1766 or NC_004307_2_361 or NC_004307_2_545 or NC_004307_2_988. KEGG R04958; MetaNetX MNXR109249.
- H+ + Octanoyl-ACP + Malonyl-acyl-carrierprotein- → CO2 + 3-oxodecanoyl-acp + ACP in the cytosol. Octanoyl-[acyl-carrier protein]:malonyl-[acyl-carrier-protein] C-acyltransferase (decarboxylating) (EC 2.3.1.85, 2.3.1.86), encoded by NC_004307_2_1766 or NC_004307_2_361 or NC_004307_2_545 or NC_004307_2_988. KEGG R04960; MetaNetX MNXR109251.
- H+ + NADPH + 3-oxodecanoyl-acp → NADP + (R)-3-Hydroxydecanoyl-[acyl-carrier protein] in the cytosol. (3R)-3-Hydroxydecanoyl-[acyl-carrier-protein]:NADP+ oxidoreductase (EC 2.3.1.85, 2.3.1.86), encoded by NC_004307_2_1556 or NC_004307_2_1766 or NC_004307_2_361 or NC_004307_2_545 or NC_004307_2_988. KEGG R04534; MetaNetX MNXR94941.
- (R)-3-Hydroxydecanoyl-[acyl-carrier protein] ⇌ H2O + (2E)-Decenoyl-[acp] in the cytosol. (3R)-3-Hydroxybutanoyl-[acyl-carrier-protein] hydro-lyase (EC 2.3.1.85, 2.3.1.86), encoded by NC_004307_2_1556 or NC_004307_2_1766 or NC_004307_2_361 or NC_004307_2_545 or NC_004307_2_988. KEGG R04535; MetaNetX MNXR94876.
- H+ + NADH + (2E)-Decenoyl-[acp] → NAD + Decanoyl-ACP in the cytosol. Decanoyl-[acyl-carrier protein]:malonyl-CoA C-acyltransferase(decarboxylating, oxoacyl- and enoyl-reducing) (EC 2.3.1.85, 2.3.1.86), encoded by NC_004307_2_1556 or NC_004307_2_1766 or NC_004307_2_361 or NC_004307_2_545 or NC_004307_2_988. KEGG R04961; MetaNetX MNXR109252.
- H+ + Decanoyl-ACP + Malonyl-acyl-carrierprotein- → CO2 + 3-oxododecanoyl-acp + ACP in the cytosol. Decanoyl-[acyl-carrier protein]:malonyl-[acyl-carrier-protein] C-acyltransferase (decarboxylating) (EC 2.3.1.85, 2.3.1.86), encoded by NC_004307_2_1766 or NC_004307_2_361 or NC_004307_2_545 or NC_004307_2_988. KEGG R04963; MetaNetX MNXR109254.
- NADP + D-3-Hydroxydodecanoyl-[acp] ⇌ H+ + NADPH + 3-oxododecanoyl-acp in the cytosol. (3R)-3-Hydroxydodecanoyl-[acyl-carrier-protein]:NADP+ oxidoreductase (EC 2.3.1.85, 2.3.1.86), encoded by NC_004307_2_1556 or NC_004307_2_1766 or NC_004307_2_361 or NC_004307_2_545 or NC_004307_2_988. KEGG R04964; MetaNetX MNXR94942.
- HMA ⇌ H2O + (2E)-Tetradecenoyl-[acp] in the cytosol. (3R)-3-Hydroxypalmitoyl-[acyl-carrier-protein] hydro-lyase (EC 2.3.1.85, 2.3.1.86), encoded by NC_004307_2_1556 or NC_004307_2_1766 or NC_004307_2_361 or NC_004307_2_545 or NC_004307_2_988. KEGG R04568; MetaNetX MNXR94879.
- H+ + NADH + (2E)-Tetradecenoyl-[acp] → NAD + Myristoyl-ACP in the cytosol. Tetradecanoyl-[acyl-carrier protein]:malonyl-CoA C-acyltransferase(decarboxylating, oxoacyl- and enoyl-reducing) (EC 2.3.1.85, 2.3.1.86), encoded by NC_004307_2_1556 or NC_004307_2_1766 or NC_004307_2_361 or NC_004307_2_545 or NC_004307_2_988. KEGG R04966; MetaNetX MNXR109255.
- H+ + Myristoyl-ACP + Malonyl-acyl-carrierprotein- → CO2 + 3-oxohexadecanoyl-acp + ACP in the cytosol. Tetradecanoyl-[acyl-carrier protein]:malonyl-[acyl-carrier-protein] C-acyltransferase (decarboxylating) (EC 2.3.1.85, 2.3.1.86), encoded by NC_004307_2_1766 or NC_004307_2_361 or NC_004307_2_545 or NC_004307_2_988. KEGG R04968; MetaNetX MNXR109257.
- NADP + R-3-hydroxypalmitoyl-acyl-carrierprotein- ⇌ H+ + NADPH + 3-oxohexadecanoyl-acp in the cytosol. (3R)-3-Hydroxypalmitoyl-[acyl-carrier-protein]:NADP+ oxidoreductase (EC 2.3.1.85, 2.3.1.86), encoded by NC_004307_2_1556 or NC_004307_2_1766 or NC_004307_2_361 or NC_004307_2_545 or NC_004307_2_988. KEGG R04543; MetaNetX MNXR94946.

Genes: NC_004307_2_1556, NC_004307_2_1766, NC_004307_2_361, NC_004307_2_545, NC_004307_2_988